Exchange/demand reaction in Moraxella catarrhalis RH4
Subsystem of AGORA 1.03 Moraxella catarrhalis RH4, a genome-scale metabolic model of Moraxella catarrhalis RH4. It holds 116 reactions and 103 genes.

1. Demand for ATP, Cytosolic
   ATP + H2O => ADP + H+ + phosphate  (cytosol)

2. DNA replication
   => DNA replication  (cytosol)
   Genes: g.3162.peg.1088 and g.3162.peg.388 and unknown gene and g.3162.peg.892 and unknown gene and g.3162.peg.1342 and g.3162.peg.125 and g.3162.peg.1799 and g.3162.peg.1209 and unknown genes and g.3162.peg.321 and g.3162.peg.600 and g.3162.peg.1397 and g.3162.peg.74 and unknown gene and (g.3162.peg.1666 or g.3162.peg.1205) and g.3162.peg.1057 and unknown gene and g.3162.peg.58 and g.3162.peg.181 and g.3162.peg.956 and g.3162.peg.1562

3. Protein biosynthesis
   => Protein biosynthesis  (cytosol)
   Genes: g.3162.peg.1755 and g.3162.peg.312 and g.3162.peg.1278 and g.3162.peg.1068 and g.3162.peg.53 and g.3162.peg.120 and g.3162.peg.340 and g.3162.peg.468 and g.3162.peg.590 and g.3162.peg.238 and unknown gene and g.3162.peg.1738 and g.3162.peg.427 and g.3162.peg.1566 and g.3162.peg.249 and g.3162.peg.259 and g.3162.peg.903 and g.3162.peg.987 and g.3162.peg.145 and g.3162.peg.980 and g.3162.peg.1577 and g.3162.peg.411 and g.3162.peg.405 and g.3162.peg.1353 and g.3162.peg.595 and g.3162.peg.66 and g.3162.peg.846 and g.3162.peg.467 and g.3162.peg.627 and g.3162.peg.266 and g.3162.peg.1699 and g.3162.peg.574 and g.3162.peg.244 and g.3162.peg.1710 and g.3162.peg.373 and g.3162.peg.1520 and g.3162.peg.665 and g.3162.peg.858 and g.3162.peg.770 and g.3162.peg.207 and g.3162.peg.874 and g.3162.peg.317 and g.3162.peg.792 and g.3162.peg.570 and g.3162.peg.135 and g.3162.peg.78 and g.3162.peg.288 and g.3162.peg.1439 and g.3162.peg.7 and g.3162.peg.569 and g.3162.peg.1224 and g.3162.peg.333 and g.3162.peg.490 and g.3162.peg.969 and g.3162.peg.1490 and g.3162.peg.668 and g.3162.peg.414 and g.3162.peg.1081 and g.3162.peg.290 and g.3162.peg.310 and g.3162.peg.131 and g.3162.peg.511 and g.3162.peg.566 and g.3162.peg.472 and g.3162.peg.1811 and g.3162.peg.1426 and g.3162.peg.653 and g.3162.peg.735 and g.3162.peg.1583 and g.3162.peg.347 and g.3162.peg.555 and g.3162.peg.902 and unknown gene and g.3162.peg.1548 and g.3162.peg.696 and g.3162.peg.67 and g.3162.peg.10

4. RNA transcription
   => RNA transcription  (cytosol)
   Genes: g.3162.peg.1049 and unknown gene and g.3162.peg.1434 and g.3162.peg.1588 and unknown gene and g.3162.peg.1866 and g.3162.peg.1708 and g.3162.peg.744 and g.3162.peg.1347 and unknown gene and g.3162.peg.55 and g.3162.peg.565 and g.3162.peg.1830

Boundary reactions, cytosol, leaves the system: 5-deoxyribose; L-homocysteine.

Boundary reactions, cytosol, both ways: 4,5-dihydroxy-2,3-pentanedione; Produced biomass.

Boundary reactions, extracellular space, both ways: 1,2-Diacyl-sn-glycerol (dioctadecanoyl, n-C18:0); meso-2,6-Diaminoheptanedioate; 2-Demethylmenaquinone 8; 2-Hydroxyphenylacetate; 2-Oxobutanoate; 3-methyl-2-oxopentanoate; acetate; Adenosine; 2-Oxoglutarate; L-alanine; L-alanyl-L-aspartate; L-alanyl-L-glutamine; L-alanyl-L-glutamate; L-alanylglycine; L-alanyl-L-histidine; L-alanyl-L-leucine; L-alanyl-L-threonine; L-argininium(1+); Arsenobetaine; L-asparagine; L-aspartate(1-); calcium(2+); Cadmium; L-cysteinylglycine; Chloride; carbon dioxide; Co2+; cytosine; Cu2+; L-cysteine; Cytidine; 2-deoxyadenosine; Fe2+; Fe3+; Folate; Formate; glycolaldehyde; L-glutamine; L-glutamate(1-); Glycine; Glycyl-L-asparagine; Glycyl-L-aspartate; glycine betaine; Glycerol; Gly-Cys; Glycyl-L-glutamine; Glycyl-L-glutamate; Glycylleucine; Glycyl-L-methionine; Glycylphenylalanine; Glycylproline; Glycyl-L-tyrosine; Reduced glutathione; Guanine; proton; Water; Hydrogen sulfide; Hg2+; L-histidine; Inosine; potassium; (S)-lactate; L-leucine; L-lysinium(1+); (S)-malate(2-); D-Methionine; L-methionine; L-methionyl-L-alanine; L-methionine-R-sulfoxide; L-Methionine Sulfoxide; magnesium; Mn2+; Menaquinone 8; Sodium; Nicotinate; Ammonium; NMN; Nitrite; Nitrate; O2; octadecenoate (n-C18:1); Ornithine; Lead; L-phenylalanine; Protoheme; hydrogenphosphate; propionate; Diphosphate; L-proline; Pyridoxamine; Pyridoxal; Pyridoxine; Ubiquinone-8; Riboflavin; L-serine; Siroheme; sulfate; Spermidine; Succinate; Thiamin; L-threonine; Thymidine; thiosulfate(2-); L-tyrosine; uracil; Uridine; L-valine; Zinc.